Arginine and proline metabolism in Chlamydia pneumoniae AR39
Subsystem of Chlamydophila_pneumoniae_AR39_SEED_model (yw595/SEED), a genome-scale metabolic model of Chlamydia pneumoniae AR39. It holds 3 reactions and 1 gene.
The model file names no subsystems; reactions are grouped by the subsystem or pathway that their identifiers have in BiGG, VMH, KEGG or MetaCyc, so a group may be only a fragment of its pathway.

reaction | equation | compartment | EC | gene rule | PMID
L-Ornithine:2-oxo-acid aminotransferase | 2-Oxoglutarate + Ornithine <-> L-Glutamate + L-Glutamate5-semialdehyde | cytosol | 2.6.1.13 | GAPFILLING | -
L-Glutamate 5-semialdehyde:NAD+ oxidoreductase | H2O + NAD + L-Glutamate5-semialdehyde <-> NADH + L-Glutamate + 2 H+ | cytosol | 1.5.1.12 | GAPFILLING | -
L-glutamate 5-semialdehyde dehydratase (spontaneous) | L-Glutamate5-semialdehyde -> H2O + H+ + 1-Pyrroline-5-carboxylate | cytosol | - | none (spontaneous) | -